AGORA2 Escherichia coli P0302293 3: genome-scale metabolic model of Escherichia coli P0302293 3 (version 2.01)
AGORA2 reconstructs the metabolism of human-associated microbes: drafts from KBase/ModelSEED refined with the DEMETER pipeline (Heinken et al. 2023, PMID 36658342).

The model has 3200 reactions, 2613 metabolites and 918 genes. Metabolites by compartment: cytosol 1503, extracellular space 555, periplasm 555.

Subsystems (reactions, genes):
- Transport, periplasmatic: 1145, 0
- Exchange/demand reaction: 577, 104
- Glycerophospholipid metabolism: 190, 28
- Drug metabolism: 185, 4
- Fatty acid synthesis: 127, 10
- Nucleotide interconversion: 77, 47
- Reactions with no subsystem: 38, 12
- Cell wall biosynthesis: 36, 23
- Arginine and proline metabolism: 35, 29
- Glycolysis/gluconeogenesis: 33, 41
- Lipopolysaccharide biosynthesis: 30, 21
- Valine, leucine, and isoleucine metabolism: 29, 28
- Ubiquinone and other terpenoid-quinone biosynthesis: 28, 18
- Phenylalanine metabolism: 27, 28
- Pentose phosphate pathway: 27, 22
- Citric acid cycle: 25, 33
- Pyruvate metabolism: 24, 35
- Folate metabolism: 24, 19
- Pyrimidine synthesis: 23, 17
- Glycine, serine, alanine, and threonine metabolism: 21, 26
- Methionine and cysteine metabolism: 20, 22
- Vitamin B12 metabolism: 20, 11
- Starch and sucrose metabolism: 20, 15
- Peptide metabolism: 18, 8
- NAD metabolism: 18, 16
- Fructose and mannose metabolism: 18, 16
- Biotin metabolism: 17, 9
- Glyoxylate and dicarboxylate metabolism: 17, 25
- Tyrosine metabolism: 16, 16
- Pentose and glucuronate interconversions: 16, 15
- Terpenoid backbone biosynthesis: 16, 9
- Lysine metabolism: 15, 11
- Purine catabolism: 15, 16
- Vitamin B6 metabolism: 14, 13
- Aminosugar metabolism: 14, 13
- Thiamine metabolism: 14, 14
- Vitamin B2 metabolism: 14, 13
- Purine synthesis: 13, 12
- CoA synthesis: 12, 11
- Histidine metabolism: 12, 9
- Pyrimidine catabolism: 12, 7
- Propanoate metabolism: 11, 13
- Glutamate metabolism: 11, 24
- Tryptophan metabolism: 11, 12
- Galactose metabolism: 11, 11
- Fatty acid oxidation: 10, 7
- Alanine and aspartate metabolism: 10, 13
- Butanoate metabolism: 9, 8
- Heme synthesis: 9, 8
- Glutathione metabolism: 8, 13
- Sulfur metabolism: 8, 10
- Urea cycle: 7, 10
- Ascorbate and aldarate metabolism: 6, 4
- Nitrogen metabolism: 6, 3
- Unassigned: 5, 3
- Nucleotide salvage pathway: 4, 4
- Others: 4, 4
- Cholesterol metabolism: 4, 3
- Bile acid metabolism: 3, 0
- Tetrahydrobiopterin metabolism: 3, 2
- Plant polysaccharide degradation: 3, 1
- Inositol phosphate metabolism: 3, 1
- ROS detoxification: 3, 6
- Aminobenzoate degradation: 2, 2
- Beta-alanine metabolism: 2, 2
- Biosynthesis of siderophore group nonribosomal peptides: 2, 2
- Nucleotide sugar metabolism: 2, 6
- tRNA Charging: 2, 2
- Carbon fixation pathways in prokaryotes: 1, 2
- Benzoate degradation: 1, 0
- Transport, extracellular: 1, 0
- Heparan sulfate degradation: 1, 2
- Miscellaneous: 1, 2
- Squalene and cholesterol synthesis: 1, 1
- Oxidative phosphorylation: 1, 1
- Selenoamino acid metabolism: 1, 1
- Naphthalene degradation: 1, 1